1207470.4 (emmamglass/PATHGENN): Exchange and demand reactions
Organism: Streptococcus pyogenes M1 476
57 reactions.

Boundary reactions, extracellular, both ways: L-Alanine; L-Arginine; L-Asparagine; L-Aspartate; L-Cysteine; L-Glutamine; L-Glutamate; Glycine; L-Histidine; L-Isoleucine; L-Leucine; L-Lysine; L-Methionine; L-Phenylalanine; L-Proline; L-Serine; L-Threonine; L-Tryptophan; L-Tyrosine; L-Valine; D-Glucose; Co2+; Mn2+; Mg; Na+; Ca2+; Fe2+; K+; Cl-.
Boundary reactions, cytosol, both ways: L-Threonine; K+; L-Glutamine; L-Asparagine; Co2+; Mn2+; Ca2+; Na+; beta-Lactose; L-Serine; L-Tryptophan; L-Valine; Cys-Gly; L-Arginine; L-Leucine; CELB; Cl-; L-Tyrosine; L-Methionine S-oxide; Mg; L-Lysine; N-Carbamoyl-L-aspartate; L-Phenylalanine; Ala-Ala; L-Isoleucine; Sulfite; L-Proline; Fe2+.